One subsystem of Path2Models BMID000000141940, a genome-scale metabolic model of Clostridium botulinum A str. ATCC 3502: 1 reaction and 1 gene.
The model assigns no subsystems; reactions are grouped by the KEGG pathway of their KEGG reaction, so a group may be only a fragment of its pathway. Arrows are two-way because the pipeline did not curate directions.

- Dimethylallyl diphosphate + polynucleotide <=> diphosphate(3-) + tRNA containing 6-isopentenyladenosine in the intracellular. delta2-isopentenyl-diphosphate:tRNA isopentenyltransferase (EC 2.5.1.75, 2.5.1.8), encoded by miaA.

Subsystem: Zeatin biosynthesis